AGORA2 Klebsiella oxytoca 10 5243: Tyrosine metabolism
Organism: Klebsiella oxytoca 10 5243
13 reactions and 24 genes.
Reactions are grouped by the subsystem they have in other AGORA2 strains.

1. 3-Hydroxyphenylacetate,NADH:oxygen oxidoreductase (3-hydroxylating), EC 1.14.13.3
   3-Hydroxyphenylacetate + H+ + NADH + O2 → (3,4-dihydroxyphenyl)acetate + H2O + NAD+  (cytoplasm)
   Genes: HMPREF9687_RS02875 or HMPREF9687_RS15350
   MetaNetX MNXR15304

2. 3,4-dihydroxyphenylacetate 2,3-dioxygenase, EC 1.13.11.15
   (3,4-dihydroxyphenyl)acetate + O2 → 5-Carboxymethyl-2-hydroxymuconate semialdehyde + H+  (cytoplasm)
   Genes: HMPREF9687_RS02905
   MetaNetX MNXR56777

3. 4 carboxy 2 hydroxymuconate 6 semialdehyde dehydrogenase, EC 1.1.1.312
   5-Carboxymethyl-2-hydroxymuconate semialdehyde + H2O + NAD+ → 5-Carboxymethyl-2-hydroxymuconate + 2 H+ + NADH  (cytoplasm)
   Genes: HMPREF9687_RS02910
   MetaNetX MNXR56603

4. 5 carboxymethyl 2 hydroxymuconate delta isomerase, EC 5.3.3.10
   5-Carboxymethyl-2-hydroxymuconate ⇌ 5-Carboxy-2-oxohept-3-enedioate  (cytoplasm)
   Genes: HMPREF9687_RS02900
   MetaNetX MNXR81415

5. 5 carboxy 2 oxohept 3 enedioate decarboxylation, EC 4.1.1.68
   5-Carboxy-2-oxohept-3-enedioate + H+ → 2-Hydroxyhepta-2-4-dienedioate + CO2  (cytoplasm)
   Genes: HMPREF9687_RS02920 or HMPREF9687_RS02915
   MetaNetX MNXR85217

6. 2-hydroxyhepta-2,4-diene-1,7-dioate isomerase, EC 4.1.1.68
   2-Hydroxyhepta-2-4-dienedioate ⇌ 2-Oxohept-3-ene-1,7-dioate  (cytoplasm)
   Genes: HMPREF9687_RS02920 or HMPREF9687_RS02915
   MetaNetX MNXR85184

7. 2-oxo-hept-3-ene-1,7-dioate hydratase, EC 4.2.1.-
   2-Oxohept-3-ene-1,7-dioate + H2O → 2,4-Dihydroxyhept-2-enedioate  (cytoplasm)
   Genes: HMPREF9687_RS02895
   MetaNetX MNXR83522

8. 4-hydroxyphenylacetate,nadh[c]:oxygen oxidoreductase (3-hydroxylating), EC 1.14.13.3
   4-hydroxyphenylacetate + H+ + NADH + O2 → (3,4-dihydroxyphenyl)acetate + H2O + NAD+  (cytoplasm)
   Genes: HMPREF9687_RS15350 or HMPREF9687_RS02875
   MetaNetX MNXR72011

9. prephenate dehydrogenase, EC 1.3.1.12
   NAD+ + Prephenate → 3-(4-hydroxyphenyl)pyruvate + CO2 + NADH  (cytoplasm)
   Genes: HMPREF9687_RS12300
   MetaNetX MNXR4402

10. 4-Hydroxyphenylpyruvate:Oxygen Oxidoreductase, EC 1.13.11.27
   3-(4-hydroxyphenyl)pyruvate + O2 → CO2 + homogentisate  (cytoplasm)
   Genes: HMPREF9687_RS03715 or HMPREF9687_RS17190 or HMPREF9687_RS17195
   Rhea 16192; KEGG R02521; MetaNetX MNXR94843

11. Tyrosine Transaminase, EC 2.6.1.1, 2.6.1.5, 2.6.1.57, 2.6.1.9
   2-Oxoglutarate + L-tyrosine ⇌ 3-(4-hydroxyphenyl)pyruvate + L-glutamate  (cytoplasm)
   Genes: HMPREF9687_RS23675 or HMPREF9687_RS24830 or HMPREF9687_RS22760 or HMPREF9687_RS09460 or HMPREF9687_RS11945 or HMPREF9687_RS24825 or HMPREF9687_RS25740 or HMPREF9687_RS25655 or HMPREF9687_RS02740 or HMPREF9687_RS01045 or (unknown gene and HMPREF9687_RS15085)
   KEGG R00734; MetaNetX MNXR105000

12. PrephenateNADP+ oxidoreductase(decarboxylating), EC 1.3.1.13
   NADP+ + Prephenate → 3-(4-hydroxyphenyl)pyruvate + CO2 + NADPH  (cytoplasm)
   Genes: HMPREF9687_RS12300
   MetaNetX MNXR4403

13. Tyramine:Oxygen Oxidoreductase (Deaminating) (Flavin-Containing) (Cytosol), EC 1.4.3.21, 1.4.3.4, 1.4.9.2, 1.4.99.4
   H2O + O2 + Tyramine → (4-hydroxyphenyl)acetaldehyde + Hydrogen peroxide + Ammonium  (cytoplasm)
   Genes: HMPREF9687_RS20365
   KEGG R02382; MetaNetX MNXR104996